Pathway: Metabolic pathways - Candidatus Tenderia electrophaga (part 5 of 7)
KEGG pathway tee01100
Organism: Candidatus Tenderia electrophaga (Prokaryotes > Bacteria > other Gammaproteobacteria > Tenderia)
Genes are placed on KEGG's reference pathway by orthology. The organism may not use every step.

Proline metabolism (module M00972, partly present)
1. L-Ornithine <=> L-Glutamate 5-semialdehyde. L-Ornithine + 2-Oxoglutarate <=> L-Glutamate 5-semialdehyde + L-Glutamate (R00667, EC 2.6.1.13). Catalysed by ornithine--oxo-acid transaminase: rocD (Tel_15615).
2. L-Glutamate 5-semialdehyde <=> (S)-1-Pyrroline-5-carboxylate. L-Glutamate 5-semialdehyde <=> (S)-1-Pyrroline-5-carboxylate + H2O (R03314). Non-enzymatic.
3. (S)-1-Pyrroline-5-carboxylate <=> L-Proline. L-Proline + NAD+ <=> (S)-1-Pyrroline-5-carboxylate + NADH + H+ (R01248, EC 1.5.1.2). Catalysed by pyrroline-5-carboxylate reductase: Tel_03890. Alternatively: Reaction R01251 (Tel_03890), as in step 4 of module M00015.
4. L-Proline <=> (S)-1-Pyrroline-5-carboxylate. Reaction R01253 (Tel_09875), as in step 1 of module M00970.

Adenine ribonucleotide degradation, AMP => Urate (module M00958, partly present)
1. AMP <=> IMP. Reaction R00181. No gene is listed for this step.
2. IMP <=> Inosine. IMP + H2O <=> Inosine + Orthophosphate (R01126, EC 3.1.3.5, 3.1.3.-). Catalysed by 5'/3'-nucleotidase: Tel_06340; GMP/IMP 5'-nucleotidase: Tel_03225.
3. From the substrate of step 1: AMP <=> Adenosine. AMP + H2O <=> Adenosine + Orthophosphate (R00183, EC 3.1.3.5). Catalysed by 5'/3'-nucleotidase: Tel_06340.
4. Adenosine <=> Inosine. Adenosine + H2O <=> Inosine + Ammonia (R01560, EC 3.5.4.4). Catalysed by purine-nucleoside/S-methyl-5'-thioadenosine phosphorylase / adenosine deaminase: Tel_06645.
5. Inosine <=> Hypoxanthine. Inosine + Orthophosphate <=> Hypoxanthine + alpha-D-Ribose 1-phosphate (R01863, EC 2.4.2.1). Catalysed by purine-nucleoside/S-methyl-5'-thioadenosine phosphorylase / adenosine deaminase: Tel_06645; purine/pyrimidine-nucleoside phosphorylase: Tel_04605.
6. Hypoxanthine <=> Xanthine. Reaction R01768 or R01769. No gene is listed for this step.
7. Xanthine <=> Urate. Reaction R02103 or R02107. No gene is listed for this step.

Tyrosine biosynthesis, chorismate => HPP => tyrosine (module M00025, partly present)
1. Chorismate <=> Prephenate (R01715, EC 5.4.99.5). Catalysed by chorismate mutase / prephenate dehydratase: Tel_08475.
2. Prephenate <=> 3-(4-Hydroxyphenyl)pyruvate. Prephenate + NAD+ <=> 3-(4-Hydroxyphenyl)pyruvate + CO2 + NADH + H+ (R01728, EC 1.3.1.12). Catalysed by prephenate dehydrogenase: Tel_08490.
3. 3-(4-Hydroxyphenyl)pyruvate <=> L-Tyrosine. L-Tyrosine + 2-Oxoglutarate <=> 3-(4-Hydroxyphenyl)pyruvate + L-Glutamate (R00734, EC 2.6.1.1, 2.6.1.9). Catalysed by aspartate aminotransferase: Tel_07670; histidinol-phosphate aminotransferase: Tel_04630, Tel_16280.

C10-C20 isoprenoid biosynthesis, bacteria (module M00364, partly present)
1. Dimethylallyl diphosphate + Isopentenyl diphosphate <=> Geranyl diphosphate. Dimethylallyl diphosphate + Isopentenyl diphosphate <=> Diphosphate + Geranyl diphosphate (R01658, EC 2.5.1.1). Catalysed by geranylgeranyl diphosphate synthase, type II: Tel_01240.
2. Geranyl diphosphate + Isopentenyl diphosphate <=> trans,trans-Farnesyl diphosphate. Geranyl diphosphate + Isopentenyl diphosphate <=> Diphosphate + trans,trans-Farnesyl diphosphate (R02003, EC 2.5.1.10). Catalysed by geranylgeranyl diphosphate synthase, type II: Tel_01240.
3. trans,trans-Farnesyl diphosphate + Isopentenyl diphosphate <=> Geranylgeranyl diphosphate. trans,trans-Farnesyl diphosphate + Isopentenyl diphosphate <=> Diphosphate + Geranylgeranyl diphosphate (R02061, EC 2.5.1.29). Catalysed by geranylgeranyl diphosphate synthase, type II: Tel_01240.

C1-unit interconversion, prokaryotes (module M00140, partly present)
1. Tetrahydrofolate <=> 5,10-Methylenetetrahydrofolate. Reaction R00945 (glyA), as in step 6 of module M00532.
2. 5,10-Methylenetetrahydrofolate <=> 5,10-Methenyltetrahydrofolate. 5,10-Methylenetetrahydrofolate + NADP+ <=> 5,10-Methenyltetrahydrofolate + NADPH (R01220, EC 1.5.1.5). Catalysed by methylenetetrahydrofolate dehydrogenase (NADP+) / methenyltetrahydrofolate cyclohydrolase: Tel_05020.
3. 5,10-Methenyltetrahydrofolate <=> 10-Formyltetrahydrofolate. 5,10-Methenyltetrahydrofolate + H2O <=> 10-Formyltetrahydrofolate + H+ (R01655, EC 3.5.4.9). Catalysed by methylenetetrahydrofolate dehydrogenase (NADP+) / methenyltetrahydrofolate cyclohydrolase: Tel_05020.
4. 10-Formyltetrahydrofolate <=> Tetrahydrofolate. Reaction R00943. No gene is listed for this step.

Isoleucine biosynthesis, pyruvate => 2-oxobutanoate (module M00535, partly present)
1. Pyruvate <=> (R)-2-Methylmalate. Reaction R07399. No gene is listed for this step.
2. (R)-2-Methylmalate <=> 2-Methylmaleate. (R)-2-Methylmalate <=> 2-Methylmaleate + H2O (R03896, EC 4.2.1.35). Catalysed by 3-isopropylmalate/(R)-2-methylmalate dehydratase large subunit: Tel_05055; 3-isopropylmalate/(R)-2-methylmalate dehydratase small subunit: Tel_05060.
3. 2-Methylmaleate <=> D-erythro-3-Methylmalate. 2-Methylmaleate + H2O <=> D-erythro-3-Methylmalate (R03898, EC 4.2.1.35). Catalysed by 3-isopropylmalate/(R)-2-methylmalate dehydratase large subunit: Tel_05055; 3-isopropylmalate/(R)-2-methylmalate dehydratase small subunit: Tel_05060.
4. D-erythro-3-Methylmalate <=> 2-Oxobutanoate. 2-Oxobutanoate + CO2 + NADH + H+ <=> D-erythro-3-Methylmalate + NAD+ (R00994, EC 1.1.1.85). Catalysed by 3-isopropylmalate dehydrogenase: Tel_05065.

Thiamine salvage pathway, HMP/HET => TMP (module M00899, partly present)
1. 5-(2-Hydroxyethyl)-4-methylthiazole <=> 4-Methyl-5-(2-phosphooxyethyl)thiazole. Reaction R04448. No gene is listed for this step.
2. New starting compound: 4-Amino-5-hydroxymethyl-2-methylpyrimidine <=> 4-Amino-2-methyl-5-(phosphooxymethyl)pyrimidine. ATP + 4-Amino-5-hydroxymethyl-2-methylpyrimidine <=> ADP + 4-Amino-2-methyl-5-(phosphooxymethyl)pyrimidine (R03471, EC 2.7.1.49). Catalysed by hydroxymethylpyrimidine/phosphomethylpyrimidine kinase: Tel_14265.
3. 4-Amino-2-methyl-5-(phosphooxymethyl)pyrimidine <=> 4-Amino-5-hydroxymethyl-2-methylpyrimidine diphosphate. Reaction R04509 (Tel_14265), as in step 7 of module M00895.
4. 4-Amino-5-hydroxymethyl-2-methylpyrimidine diphosphate + 4-Methyl-5-(2-phosphooxyethyl)thiazole <=> Thiamin monophosphate. 4-Amino-5-hydroxymethyl-2-methylpyrimidine diphosphate + 4-Methyl-5-(2-phosphooxyethyl)thiazole <=> Diphosphate + Thiamin monophosphate (R03223, EC 2.5.1.3). Catalysed by thiamine-phosphate pyrophosphorylase: Tel_14270.

Glycogen degradation, glycogen => glucose-6P (module M00855, partly present)
1. Starch <=> D-Glucose 1-phosphate. Starch + Orthophosphate <=> Amylose + D-Glucose 1-phosphate (R02111, EC 2.4.1.1). Catalysed by glycogen phosphorylase: Tel_03530, Tel_05920, Tel_08310, Tel_11830, Tel_14225; 4-alpha-glucanotransferase: Tel_05105.
2. D-Glucose 1-phosphate <=> D-Glucose 6-phosphate (R08639, EC 5.4.2.2). Catalysed by phosphoglucomutase: Tel_04945; phosphomannomutase / phosphoglucomutase: Tel_03850.

Guanine ribonucleotide degradation, GMP => Urate (module M00959, partly present)
1. GMP <=> Guanosine. GMP + H2O <=> Guanosine + Orthophosphate (R01227, EC 3.1.3.5, 3.1.3.-). Catalysed by 5'/3'-nucleotidase: Tel_06340; GMP/IMP 5'-nucleotidase: Tel_03225.
2. Guanosine <=> Guanine. Guanosine + Orthophosphate <=> Guanine + alpha-D-Ribose 1-phosphate (R02147, EC 2.4.2.1). Catalysed by purine-nucleoside/S-methyl-5'-thioadenosine phosphorylase / adenosine deaminase: Tel_06645; purine/pyrimidine-nucleoside phosphorylase: Tel_04605.
3. Guanine <=> Xanthine. Reaction R01676. No gene is listed for this step.
4. Xanthine <=> Urate. Reaction R02103 or R02107. No gene is listed for this step.

GDP-DDmanHep biosynthesis, sedoheptulose-7P => GDP-DDmanHep (module M01028, partly present)
1. Sedoheptulose 7-phosphate <=> D-glycero-alpha-D-manno-Heptose 7-phosphate (R09769, EC 5.3.1.28). Catalysed by D-sedoheptulose 7-phosphate isomerase: Tel_03695.
2. D-glycero-alpha-D-manno-Heptose 7-phosphate <=> D-glycero-alpha-D-manno-Heptose 1,7-bisphosphate. Reaction R09770. No gene is listed for this step.
3. D-glycero-alpha-D-manno-Heptose 1,7-bisphosphate <=> D-glycero-alpha-D-manno-Heptose 1-phosphate. D-glycero-alpha-D-manno-Heptose 1,7-bisphosphate + H2O <=> D-glycero-alpha-D-manno-Heptose 1-phosphate + Orthophosphate (R09771, EC 3.1.3.83). Catalysed by D-glycero-D-manno-heptose 1,7-bisphosphate phosphatase: Tel_02460.
4. D-glycero-alpha-D-manno-Heptose 1-phosphate <=> GDP-D-glycero-alpha-D-manno-heptose. Reaction R09772. No gene is listed for this step.

UDP-GalNAcA biosynthesis, UDP-GlcNAc => UDP-GalNAcA (module M01036, partly present)
1. UDP-N-acetyl-alpha-D-glucosamine <=> UDP-N-acetyl-2-amino-2-deoxy-D-glucuronate. UDP-N-acetyl-alpha-D-glucosamine + 2 NAD+ + H2O <=> UDP-N-acetyl-2-amino-2-deoxy-D-glucuronate + 2 NADH + 2 H+ (R00421, EC 1.1.1.136). Catalysed by UDP-N-acetyl-D-glucosamine/UDP-N-acetyl-D-galactosamine dehydrogenase: Tel_13795.
2. UDP-N-acetyl-2-amino-2-deoxy-D-glucuronate <=> UDP-N-acetyl-D-galactosaminuronic acid. Reaction R08706. No gene is listed for this step.
3. From the substrate of step 1: UDP-N-acetyl-alpha-D-glucosamine <=> UDP-N-acetyl-D-galactosamine. Reaction R00418. No gene is listed for this step.
4. UDP-N-acetyl-D-galactosamine <=> UDP-N-acetyl-D-galactosaminuronic acid. UDP-N-acetyl-D-galactosamine + 2 NAD+ + H2O <=> UDP-N-acetyl-D-galactosaminuronic acid + 2 NADH + 2 H+ (R06894, EC 1.1.1.-). Catalysed by UDP-N-acetyl-D-glucosamine/UDP-N-acetyl-D-galactosamine dehydrogenase: Tel_13795.

UDP-QuiNAc biosynthesis, UDP-GlcNAc => UDP-QuiNAc (module M01009, partly present)
1. UDP-N-acetyl-alpha-D-glucosamine <=> UDP-2-acetamido-4-dehydro-2,6-dideoxyglucose. Reaction R10266. No gene is listed for this step.
2. UDP-2-acetamido-4-dehydro-2,6-dideoxyglucose <=> UDP-2-acetamido-2,6-dideoxy-alpha-D-glucose. UDP-2-acetamido-4-dehydro-2,6-dideoxyglucose + NADPH + H+ <=> UDP-2-acetamido-2,6-dideoxy-alpha-D-glucose + NADP+ (R12556, EC 1.1.1.426). Catalysed by UDP-N-acetyl-alpha-D-quinovosamine dehydrogenase: Tel_08650. Alternatively: UDP-2-acetamido-4-dehydro-2,6-dideoxyglucose + NADH + H+ <=> UDP-2-acetamido-2,6-dideoxy-alpha-D-glucose + NAD+ (R12760, EC 1.1.1.426). Catalysed by UDP-N-acetyl-alpha-D-quinovosamine dehydrogenase: Tel_08650.

Further reactions
- 3-Hydroxypropionyl-CoA <=> Propenoyl-CoA. 3-Hydroxypropionyl-CoA <=> Propenoyl-CoA + H2O (R03045, EC 4.2.1.17). Catalysed by 3-hydroxyacyl-CoA dehydrogenase / enoyl-CoA hydratase / 3-hydroxybutyryl-CoA epimerase: Tel_15665.
- trans,trans-Farnesyl diphosphate <=> Presqualene diphosphate. 2 trans,trans-Farnesyl diphosphate <=> Diphosphate + Presqualene diphosphate (R00702, EC 2.5.1.21). Catalysed by farnesyl-diphosphate farnesyltransferase: Tel_06600.
- Presqualene diphosphate <=> Squalene. Presqualene diphosphate + NADPH + H+ <=> Diphosphate + Squalene + NADP+ (R02872, EC 2.5.1.21). Catalysed by farnesyl-diphosphate farnesyltransferase: Tel_06600.
- 2-Oxoglutarate <=> L-Glutamate. L-Glutamate + NADP+ + H2O <=> 2-Oxoglutarate + Ammonia + NADPH + H+ (R00248, EC 1.4.1.13, 1.4.1.3). Catalysed by glutamate dehydrogenase (NAD(P)+): Tel_01030; glutamate synthase (NADPH) large chain: gltB (Tel_14140); glutamate synthase (NADPH) small chain: Tel_14135.
- Cobyrinate <=> Cob(II)yrinate a,c diamide. Cobyrinate + 2 L-Glutamine + 2 ATP + 2 H2O <=> Cob(II)yrinate a,c diamide + 2 L-Glutamate + 2 ADP + 2 Orthophosphate (R05815, EC 6.3.5.11). Catalysed by cobyrinic acid a,c-diamide synthase: Tel_06840.
- Geranylgeranyl diphosphate <=> Prephytoene diphosphate. 2 Geranylgeranyl diphosphate <=> Diphosphate + Prephytoene diphosphate (R02065, EC 2.5.1.32). Catalysed by 15-cis-phytoene synthase: Tel_08425.
- Prephytoene diphosphate <=> 15-cis-Phytoene. Prephytoene diphosphate <=> Diphosphate + 15-cis-Phytoene (R04218, EC 2.5.1.32). Catalysed by 15-cis-phytoene synthase: Tel_08425.
- trans-Anhydromevalonate 5-phosphate <=> Isopentenyl phosphate. trans-Anhydromevalonate 5-phosphate <=> Isopentenyl phosphate + CO2 (R12895, EC 4.1.1.126). Catalysed by flavin prenyltransferase: Tel_14085.
- 5-Oxopentanoate <=> Glutarate. 5-Oxopentanoate + NAD+ + H2O <=> Glutarate + NADH + H+ (R02401, EC 1.2.1.20). Catalysed by succinate-semialdehyde dehydrogenase / glutarate-semialdehyde dehydrogenase: Tel_16155.
- L-2-Aminoadipate 6-semialdehyde <=> L-2-Aminoadipate (R13037). Catalysed by L-aminoadipate-semialdehyde dehydrogenase: Tel_14465.
- Hydrogenobyrinate <=> Hydrogenobyrinate a,c diamide. Hydrogenobyrinate + 2 L-Glutamine + 2 ATP + 2 H2O <=> Hydrogenobyrinate a,c diamide + 2 Orthophosphate + 2 L-Glutamate + 2 ADP (R05224, EC 6.3.5.9). Catalysed by cobyrinic acid a,c-diamide synthase: Tel_06840.
- D-Glycerate <=> 2-Phospho-D-glycerate. D-Glycerate + ATP <=> 2-Phospho-D-glycerate + ADP (R08572, EC 2.7.1.165). Catalysed by glycerate 2-kinase: Tel_13310.
- Uridine <=> alpha-D-Ribose 1-phosphate. Uridine + Orthophosphate <=> Uracil + alpha-D-Ribose 1-phosphate (R01876, EC 2.4.2.2). Catalysed by purine/pyrimidine-nucleoside phosphorylase: Tel_04605.
- Demethylmenaquinol <=> Menaquinol. Demethylmenaquinol + S-Adenosyl-L-methionine <=> Menaquinol + S-Adenosyl-L-homocysteine (R09736, EC 2.1.1.163). Catalysed by demethylmenaquinone methyltransferase / 2-methoxy-6-polyprenyl-1,4-benzoquinol methylase: ubiE.
- 5-Carboxy-2-pentenoyl-CoA <=> (3S)-3-Hydroxyadipyl-CoA. 5-Carboxy-2-pentenoyl-CoA + H2O <=> (3S)-3-Hydroxyadipyl-CoA (R06942, EC 4.2.1.17). Catalysed by 3-hydroxyacyl-CoA dehydrogenase / enoyl-CoA hydratase / 3-hydroxybutyryl-CoA epimerase: Tel_15665.
- (3S)-3-Hydroxyadipyl-CoA <=> 3-Oxoadipyl-CoA. (3S)-3-Hydroxyadipyl-CoA + NAD+ <=> 3-Oxoadipyl-CoA + NADH + H+ (R06941, EC 1.1.1.35). Catalysed by 3-hydroxyacyl-CoA dehydrogenase / enoyl-CoA hydratase / 3-hydroxybutyryl-CoA epimerase: Tel_15665.
- Coproporphyrin III <=> Fe-coproporphyrin III. Fe-coproporphyrin III + 2 H+ <=> Coproporphyrin III + Fe2+ (R11329, EC 4.99.1.9). Catalysed by protoporphyrin/coproporphyrin ferrochelatase: hemH.
- (Z)-But-2-ene-1,2,3-tricarboxylate <=> (2S,3R)-3-Hydroxybutane-1,2,3-tricarboxylate. (2S,3R)-3-Hydroxybutane-1,2,3-tricarboxylate <=> (Z)-But-2-ene-1,2,3-tricarboxylate + H2O (R04425, EC 4.2.1.99). Catalysed by aconitate hydratase 2 / 2-methylisocitrate dehydratase: Tel_04835; aconitate hydratase A / 2-methylisocitrate dehydratase: acnA.
- L-Leucine <=> 4-Methyl-2-oxopentanoate. L-Leucine + 2-Oxoglutarate <=> 4-Methyl-2-oxopentanoate + L-Glutamate (R01090, EC 2.6.1.42). Catalysed by branched-chain amino acid aminotransferase: Tel_02835.
- Oxaloacetate <=> L-Aspartate. L-Aspartate + 2-Oxoglutarate <=> Oxaloacetate + L-Glutamate (R00355, EC 2.6.1.1). Catalysed by aspartate aminotransferase: Tel_07670.
- 5-Methyl-5,6,7,8-tetrahydromethanopterin + Coenzyme M => 2-(Methylthio)ethanesulfonate. 5-Methyl-5,6,7,8-tetrahydromethanopterin + Coenzyme M + 2 Sodium cation(side 1) <=> 5,6,7,8-Tetrahydromethanopterin + 2-(Methylthio)ethanesulfonate + 2 Sodium cation(side 2) (R04347, EC 7.2.1.4). Catalysed by tetrahydromethanopterin S-methyltransferase subunit A: Tel_11320.
- N-Acetyl-L-citrulline <=> L-Citrulline. N-Acetyl-L-citrulline + H2O <=> Acetate + L-Citrulline (R09107, EC 3.5.1.16). Catalysed by acetylornithine deacetylase: Tel_14480.
- Anthraniloyl-CoA <=> 2-Methylquinolin-4-ol. Anthraniloyl-CoA + 2 Malonyl-CoA <=> 2-Methylquinolin-4-ol + 3 CO2 + 3 CoA (R12049, EC 2.3.1.-). Catalysed by acyl carrier protein: Tel_09460.
- Indoleglycerol phosphate <=> Indole. Indoleglycerol phosphate <=> Indole + D-Glyceraldehyde 3-phosphate (R02340, EC 4.2.1.20). Catalysed by tryptophan synthase alpha chain: Tel_13365; tryptophan synthase beta chain: Tel_13370.
- Nitrite <=> Nitric oxide. Nitric oxide + H2O + Ferricytochrome c <=> Nitrite + Ferrocytochrome c + H+ (R00783, EC 1.7.2.1). Catalysed by nitrite reductase (NO-forming): Tel_15465.
- Nitrite <=> Nitric oxide. Nitric oxide + H2O + Oxidized azurin <=> Nitrite + Reduced azurin + H+ (R00785, EC 1.7.2.1). Catalysed by nitrite reductase (NO-forming): Tel_15465.
- Acetate <=> Acetyl phosphate. ATP + Acetate <=> ADP + Acetyl phosphate (R00315, EC 2.7.2.1). Catalysed by acetate kinase: Tel_08300.
- Acetate <=> Acetyl-CoA. ATP + Acetate + CoA <=> AMP + Diphosphate + Acetyl-CoA (R00235, EC 6.2.1.1). Catalysed by acetyl-CoA synthetase: Tel_10300.
- 5,10-Methylenetetrahydrofolate <=> 5-Methyltetrahydrofolate. 5-Methyltetrahydrofolate + NAD+ <=> 5,10-Methylenetetrahydrofolate + NADH + H+ (R07168, EC 1.5.1.54). Catalysed by methylenetetrahydrofolate reductase (NADH): Tel_13840.
- Thiamin monophosphate <=> Thiamine. Thiamin monophosphate + H2O <=> Thiamine + Orthophosphate (R02135, EC 3.1.3.100). Catalysed by ribosome biogenesis GTPase / thiamine phosphate phosphatase: Tel_08395.
- 3-Ureidopropionate <=> beta-Alanine. 3-Ureidopropionate + H2O <=> beta-Alanine + CO2 + Ammonia (R00905, EC 3.5.1.6). Catalysed by beta-ureidopropionase / N-carbamoyl-L-amino-acid hydrolase: Tel_05940.
- (R)-3-Ureidoisobutyrate <=> (R)-3-Amino-2-methylpropanoate. (R)-3-Ureidoisobutyrate + H2O <=> (R)-3-Amino-2-methylpropanoate + CO2 + Ammonia (R04666, EC 3.5.1.6). Catalysed by beta-ureidopropionase / N-carbamoyl-L-amino-acid hydrolase: Tel_05940.
- L-Threonine <=> 2-Oxobutanoate. L-Threonine <=> 2-Oxobutanoate + Ammonia (R00996, EC 4.3.1.19). Catalysed by threonine dehydratase: Tel_01740.
- 7,8-Dihydroneopterin 3'-triphosphate <=> 6-Pyruvoyltetrahydropterin. 7,8-Dihydroneopterin 3'-triphosphate <=> 6-Pyruvoyltetrahydropterin + Triphosphate (R04286, EC 4.2.3.12). Catalysed by 6-pyruvoyltetrahydropterin/6-carboxytetrahydropterin synthase: Tel_01230.
- Ammonia <=> L-Glutamine. ATP + L-Glutamate + Ammonia <=> ADP + Orthophosphate + L-Glutamine (R00253, EC 6.3.1.2). Catalysed by glutamine synthetase: glnA (Tel_02425).
- L-Arginine <=> L-Ornithine + Urea. L-Arginine + H2O <=> L-Ornithine + Urea (R00551, EC 3.5.3.1). Catalysed by arginase: Tel_15610.
- O-Phospho-L-homoserine <=> L-Threonine. O-Phospho-L-homoserine + H2O <=> L-Threonine + Orthophosphate (R01466, EC 4.2.3.1). Catalysed by threonine synthase: Tel_06380.
- L-Serine <=> Pyruvate. L-Serine <=> Pyruvate + Ammonia (R00220, EC 4.3.1.17, 4.3.1.19). Catalysed by L-serine dehydratase: Tel_15515; threonine dehydratase: Tel_01740.
- 8-Amino-7-(carboxyamino)nonanoate <=> Dethiobiotin. 8-Amino-7-(carboxyamino)nonanoate + ATP <=> Dethiobiotin + ADP + Orthophosphate (R12934, EC 6.3.3.3). Catalysed by dethiobiotin synthetase: Tel_00635.
- CDP-4-dehydro-6-deoxy-D-glucose <=> CDP-4-dehydro-3,6-dideoxy-D-glucose. CDP-4-dehydro-3,6-dideoxy-D-glucose + NAD+ + H2O <=> CDP-4-dehydro-6-deoxy-D-glucose + NADH + H+ (R03391, EC 1.17.1.1). Catalysed by CDP-4-dehydro-6-deoxyglucose reductase, E3: Tel_02345.
- CDP-4-dehydro-6-deoxy-D-glucose <=> CDP-4-dehydro-3,6-dideoxy-D-glucose. CDP-4-dehydro-3,6-dideoxy-D-glucose + NADP+ + H2O <=> CDP-4-dehydro-6-deoxy-D-glucose + NADPH + H+ (R03392, EC 1.17.1.1). Catalysed by CDP-4-dehydro-6-deoxyglucose reductase, E3: Tel_02345.
- L-Histidine <=> Hercynine. L-Histidine + 3 S-Adenosyl-L-methionine + H+ <=> Hercynine + 3 S-Adenosyl-L-homocysteine (R01169, EC 2.1.1.44). Catalysed by L-histidine Nalpha-methyltransferase: Tel_08890.
- S-Adenosyl-L-homocysteine <=> L-Homocysteine. S-Adenosyl-L-homocysteine + H2O <=> Adenosine + L-Homocysteine (R00192, EC 3.13.2.1). Catalysed by adenosylhomocysteinase: Tel_13835.
- 1D-myo-Inositol 3-phosphate <=> myo-Inositol. 1D-myo-Inositol 3-phosphate + H2O <=> myo-Inositol + Orthophosphate (R01187, EC 3.1.3.25). Catalysed by myo-inositol-1(or 4)-monophosphatase: Tel_01000, Tel_11090.
- L-Arginine <=> Agmatine. L-Arginine <=> Agmatine + CO2 (R00566, EC 4.1.1.19). Catalysed by arginine decarboxylase: Tel_15490.
- (S)-Malate <=> Pyruvate + CO2. (S)-Malate + NADP+ <=> Pyruvate + CO2 + NADPH + H+ (R00216, EC 1.1.1.40). Catalysed by malate dehydrogenase (oxaloacetate-decarboxylating)(NADP+): Tel_14210.
- UDP-alpha-D-galactose <=> UDP-glucose. UDP-glucose <=> UDP-alpha-D-galactose (R00291, EC 5.1.3.2). Catalysed by UDP-glucose 4-epimerase: Tel_03950.
- 1-Acyl-sn-glycerol 3-phosphate <=> Phosphatidate. Phosphatidate + CoA <=> 1-Acyl-sn-glycerol 3-phosphate + Acyl-CoA (R02241, EC 2.3.1.51). Catalysed by 1-acyl-sn-glycerol-3-phosphate acyltransferase: Tel_02465.
- Prephenate <=> Phenylpyruvate. Prephenate <=> Phenylpyruvate + H2O + CO2 (R01373, EC 4.2.1.51). Catalysed by chorismate mutase / prephenate dehydratase: Tel_08475.
- Phenylpyruvate <=> L-Phenylalanine. L-Phenylalanine + 2-Oxoglutarate <=> Phenylpyruvate + L-Glutamate (R00694, EC 2.6.1.1, 2.6.1.9). Catalysed by aspartate aminotransferase: Tel_07670; histidinol-phosphate aminotransferase: Tel_04630, Tel_16280.
- Succinate semialdehyde <=> Succinate. Succinate semialdehyde + NAD+ + H2O <=> Succinate + NADH + H+ (R00713, EC 1.2.1.16). Catalysed by succinate-semialdehyde dehydrogenase / glutarate-semialdehyde dehydrogenase: Tel_16155.
- Succinate semialdehyde <=> Succinate. Succinate semialdehyde + NADP+ + H2O <=> Succinate + NADPH + H+ (R00714, EC 1.2.1.16, 1.2.1.79). Catalysed by succinate-semialdehyde dehydrogenase / glutarate-semialdehyde dehydrogenase: Tel_16155.
- L-Arogenate <=> L-Phenylalanine. L-Arogenate <=> L-Phenylalanine + H2O + CO2 (R00691, EC 4.2.1.51). Catalysed by chorismate mutase / prephenate dehydratase: Tel_08475.
- UDP-N-acetyl-alpha-D-glucosamine <=> UDP-N-acetyl-D-mannosamine (R00420, EC 5.1.3.14). Catalysed by UDP-N-acetylglucosamine 2-epimerase (non-hydrolysing): Tel_13690.
- Hexadecanoic acid <=> Palmitoyl-CoA. ATP + Hexadecanoic acid + CoA <=> AMP + Palmitoyl-CoA + Diphosphate (R01280, EC 6.2.1.3). Catalysed by long-chain-fatty-acid---CoA ligase: Tel_04555, Tel_12825, Tel_15670.
- Ubiquinone + NADH + H+ => Ubiquinol + NAD+. Ubiquinone + NADH + H+ + 4 H+ <=> Ubiquinol + NAD+ + 4 H+ (R11945, EC 7.1.1.2). Catalysed by NADH-quinone oxidoreductase subunit A: Tel_06270; NADH-quinone oxidoreductase subunit B: Tel_06275; NADH-quinone oxidoreductase subunit C: Tel_06280; NADH-quinone oxidoreductase subunit D: Tel_06285; NADH-quinone oxidoreductase subunit E: Tel_06290; NADH-quinone oxidoreductase subunit F: Tel_06295; NADH-quinone oxidoreductase subunit G: Tel_06300; NADH-quinone oxidoreductase subunit H: Tel_06305; NADH-quinone oxidoreductase subunit I: Tel_06310; NADH-quinone oxidoreductase subunit J: Tel_06315; NADH-quinone oxidoreductase subunit K: Tel_06320; NADH-quinone oxidoreductase subunit L: Tel_06325; NADH-quinone oxidoreductase subunit M: Tel_06330; NADH-quinone oxidoreductase subunit N: Tel_06335.
- D-Ribose 5-phosphate <=> 5-Phospho-alpha-D-ribose 1-diphosphate. ATP + D-Ribose 5-phosphate <=> AMP + 5-Phospho-alpha-D-ribose 1-diphosphate (R01049, EC 2.7.6.1). Catalysed by ribose-phosphate pyrophosphokinase: Tel_04860, Tel_12855, Tel_15200.
- 2-Oxoadipate <=> Glutaryl-CoA. 2-Oxoadipate + CoA + NAD+ <=> Glutaryl-CoA + CO2 + NADH + H+ (R01933, EC 1.2.1.-). Catalysed by dihydrolipoyl dehydrogenase: Tel_04480, Tel_06955, Tel_12345; 2-oxoglutarate dehydrogenase E2 component (dihydrolipoamide succinyltransferase): Tel_06950.
- Malonyl-[acyl-carrier protein] + Hexadecanoyl-[acp] <=> 3-Oxostearoyl-[acp]. Hexadecanoyl-[acp] + Malonyl-[acyl-carrier protein] <=> 3-Oxostearoyl-[acp] + Acyl-carrier protein + CO2 (R07762, EC 2.3.1.179, 2.3.1.41). Catalysed by 3-oxoacyl-[acyl-carrier-protein] synthase I: Tel_12955; 3-oxoacyl-[acyl-carrier-protein] synthase II: Tel_09455.
- 3-Oxostearoyl-[acp] <=> (3R)-3-Hydroxyoctadecanoyl-[acyl-carrier protein]. 3-Oxostearoyl-[acp] + NADPH + H+ <=> (3R)-3-Hydroxyoctadecanoyl-[acyl-carrier protein] + NADP+ (R07763, EC 1.1.1.100). Catalysed by 3-oxoacyl-[acyl-carrier protein] reductase: fabG.
- (3R)-3-Hydroxyoctadecanoyl-[acyl-carrier protein] <=> (2E)-Octadecenoyl-[acp]. (3R)-3-Hydroxyoctadecanoyl-[acyl-carrier protein] <=> (2E)-Octadecenoyl-[acp] + H2O (R07764, EC 2.3.1.-, 4.2.1.-). Catalysed by 3-hydroxyacyl-[acyl-carrier-protein] dehydratase: Tel_08080.
- (2E)-Octadecenoyl-[acp] <=> Octadecanoyl-[acyl-carrier protein]. (2E)-Octadecenoyl-[acp] + NADH + H+ <=> Octadecanoyl-[acyl-carrier protein] + NAD+ (R07765, EC 1.3.1.9). Catalysed by enoyl-[acyl-carrier protein] reductase I: Tel_10425.
- CoA <=> Acyl-carrier protein. CoA + Apo-[acyl-carrier protein] <=> Adenosine 3',5'-bisphosphate + Acyl-carrier protein (R01625, EC 2.7.8.7). Catalysed by holo-[acyl-carrier protein] synthase: Tel_07620.
- Pantetheine 4'-phosphate <=> Dephospho-CoA. Dephospho-CoA + H2O <=> Pantetheine 4'-phosphate + AMP (R03036, EC 3.6.1.9). Catalysed by nucleoside triphosphate diphosphatase: Tel_01945.
- (S)-3-Hydroxybutanoyl-CoA <=> (R)-3-Hydroxybutanoyl-CoA (R03276, EC 5.1.2.3). Catalysed by 3-hydroxyacyl-CoA dehydrogenase / enoyl-CoA hydratase / 3-hydroxybutyryl-CoA epimerase: Tel_15665.
- 2,5-Dichloro-4-oxohex-2-enedioate <=> 2,5-Dichloro-carboxymethylenebut-2-en-4-olide. 2,5-Dichloro-carboxymethylenebut-2-en-4-olide + H2O <=> 2,5-Dichloro-4-oxohex-2-enedioate (R06835, EC 3.1.1.45). Catalysed by carboxymethylenebutenolidase: Tel_09970.
- Fumarate <=> L-Aspartate. L-Aspartate <=> Fumarate + Ammonia (R00490, EC 4.3.1.1). Catalysed by aspartate ammonia-lyase: aspA (Tel_04770).
- L-Glutamate <=> L-Glutamine. L-Glutamine + H2O <=> L-Glutamate + Ammonia (R00256, EC 6.3.5.5). Catalysed by carbamoyl-phosphate synthase large subunit: carB; carbamoyl-phosphate synthase small subunit: Tel_06205.
- 2-Oxoglutarate <=> L-Glutamate. 2 L-Glutamate + NADP+ <=> L-Glutamine + 2-Oxoglutarate + NADPH + H+ (R00114, EC 1.4.1.13). Catalysed by glutamate synthase (NADPH) large chain: gltB; glutamate synthase (NADPH) small chain: Tel_14135.
- L-Glutamate <=> (S)-1-Pyrroline-5-carboxylate. (S)-1-Pyrroline-5-carboxylate + NAD+ + 2 H2O <=> L-Glutamate + NADH + H+ (R00707, EC 1.2.1.88). Catalysed by RHH-type transcriptional regulator, proline utilization regulon repressor / proline dehydrogenase / delta 1-pyrroline-5-carboxylate dehydrogenase: Tel_09875.
- 2-Oxoglutarate <=> L-Glutamate. L-Glutamate + NAD+ + H2O <=> 2-Oxoglutarate + Ammonia + NADH + H+ (R00243, EC 1.4.1.2, 1.4.1.3). Catalysed by glutamate dehydrogenase (NAD(P)+): Tel_01030; glutamate dehydrogenase: Tel_01375.
- (4R)-4-Hydroxy-2-oxoglutarate <=> L-erythro-4-Hydroxyglutamate. L-erythro-4-Hydroxyglutamate + 2-Oxoglutarate <=> (4R)-4-Hydroxy-2-oxoglutarate + L-Glutamate (R05052, EC 2.6.1.1). Catalysed by aspartate aminotransferase: Tel_07670.
- L-erythro-4-Hydroxyglutamate <=> L-1-Pyrroline-3-hydroxy-5-carboxylate. L-1-Pyrroline-3-hydroxy-5-carboxylate + NAD+ + 2 H2O <=> L-erythro-4-Hydroxyglutamate + NADH + H+ (R04444, EC 1.2.1.88). Catalysed by RHH-type transcriptional regulator, proline utilization regulon repressor / proline dehydrogenase / delta 1-pyrroline-5-carboxylate dehydrogenase: Tel_09875.
- L-erythro-4-Hydroxyglutamate <=> L-1-Pyrroline-3-hydroxy-5-carboxylate. L-1-Pyrroline-3-hydroxy-5-carboxylate + NADP+ + 2 H2O <=> L-erythro-4-Hydroxyglutamate + NADPH + H+ (R04445, EC 1.2.1.88). Catalysed by RHH-type transcriptional regulator, proline utilization regulon repressor / proline dehydrogenase / delta 1-pyrroline-5-carboxylate dehydrogenase: Tel_09875.
- L-erythro-4-Hydroxyglutamate <=> L-4-Hydroxyglutamate semialdehyde. L-erythro-4-Hydroxyglutamate + NADH + H+ <=> L-4-Hydroxyglutamate semialdehyde + NAD+ + H2O (R05051, EC 1.2.1.88). Catalysed by RHH-type transcriptional regulator, proline utilization regulon repressor / proline dehydrogenase / delta 1-pyrroline-5-carboxylate dehydrogenase: Tel_09875.
- (4R)-4-Hydroxy-2-oxoglutarate <=> L-erythro-4-Hydroxyglutamate. D-Aspartate + (4R)-4-Hydroxy-2-oxoglutarate <=> Oxaloacetate + L-erythro-4-Hydroxyglutamate (R05053, EC 2.6.1.21). Catalysed by D-alanine transaminase: Tel_15090.
- Glyoxylate <=> Glycolate. Glycolate + Acceptor <=> Glyoxylate + Reduced acceptor (R00476, EC 1.1.99.14). Catalysed by glycolate dehydrogenase FAD-linked subunit: Tel_06050; glycolate dehydrogenase FAD-binding subunit: glcE; glycolate dehydrogenase iron-sulfur subunit: glcF, Tel_16460.
- L-Serine + Glyoxylate <=> Glycine + Hydroxypyruvate. L-Serine + Pyruvate <=> Hydroxypyruvate + L-Alanine (R00585, EC 2.6.1.51). Catalysed by alanine-glyoxylate transaminase / serine-glyoxylate transaminase / serine-pyruvate transaminase: Tel_06035.
- Glycine <=> L-2-Amino-3-oxobutanoic acid. Acetyl-CoA + Glycine <=> CoA + L-2-Amino-3-oxobutanoic acid (R00371, EC 2.3.1.29). Catalysed by glycine C-acetyltransferase: Tel_00210.
- L-Threonine <=> L-2-Amino-3-oxobutanoic acid. L-Threonine + NAD+ <=> L-2-Amino-3-oxobutanoic acid + NADH + H+ (R01465, EC 1.1.1.103). Catalysed by threonine 3-dehydrogenase: tdh (Tel_00215).
- Acetate <=> Acetyl adenylate. ATP + Acetate <=> Diphosphate + Acetyl adenylate (R00316, EC 6.2.1.1). Catalysed by acetyl-CoA synthetase: Tel_10300.
